Ubiquinone and other terpenoid-quinone biosynthesis in an organism or community that the file does not name
Subsystem of acAMD-5 (celawson87/reverseEcology), a genome-scale metabolic model of an organism or community that the file does not name. It holds 4 reactions and 4 genes.
The model file names no subsystems; reactions are grouped by the subsystem or pathway that their identifiers have in BiGG, VMH, KEGG or MetaCyc, so a group may be only a fragment of its pathway.

reaction | equation | compartment | EC | gene rule | PMID
Chorismate hydroxymutase | Chorismate <-> Isochorismate | cytosol | 5.4.4.2, 5.4.99.6 | acAMD-5_CDS_2097 or acAMD-5_CDS_2097 | -
2-succinyl-5-enolpyruvyl-6-hydroxy-3-cyclohexene-1-carboxylate | 2-Oxoglutarate + H+ + Isochorismate -> CO2 + 2-Succinyl-5-enolpyruvyl-6-hydroxy-3-cyclohexene-1-carboxylate | cytosol | 2.2.1.9 | acAMD-5_CDS_2096 | -
L-Tyrosine:2-oxoglutarate aminotransferase | 2-Oxoglutarate + L-Tyrosine <-> L-Glutamate + p-hydroxyphenylpyruvate | cytosol | 2.6.1.1, 2.6.1.5, 2.6.1.57 | acAMD-5_CDS_1518 and unknown gene | -
rxn05024 | H+ + Succinylbenzoyl-CoA -> H2O + 1,4-Dihydroxy-2-naphthoyl-CoA | cytosol | 4.1.3.36 | acAMD-5_CDS_2094 | -